Folate transport and metabolism - Lactobacillus amylovorus GRL 1112
KEGG pathway lam04981
Organism: Lactobacillus amylovorus GRL 1112 (Prokaryotes > Bacteria > Bacilli > Lactobacillus)
Genes are placed on KEGG's reference pathway by orthology. The organism may not use every step.
Class: Organismal Systems > Digestive system

[Genes]
LA2_08445: 5-formyltetrahydrofolate cyclo-ligase [K01934; EC 6.3.3.2]
LA2_04705: dihydrofolate reductase [K00287; EC 1.5.1.3]
glyA (LA2_01390): serine hydroxymethyltransferase [K00600; EC 2.1.2.1]
thyA (LA2_04700): thymidylate synthase [K00560; EC 2.1.1.45]
mmuM (LA2_05260): homocysteine methyltransferase [K00547; EC 2.1.1.10]
